A KEGG organism pathway
Organism: Bradyrhizobium sp. Ash2021 (Prokaryotes > Bacteria > Alphaproteobacteria > Bradyrhizobium)
The steps and any description are KEGG's general ones. This genome's genes are matched to them by orthology.
Only part of this genome's gene assignments is listed here. (part 9 of 9)

## Further reactions
- (R)-Lactaldehyde <=> Methylglyoxal. (R)-Lactaldehyde + NAD+ <=> Methylglyoxal + NADH + H+ (R02527, EC 1.1.1.79). Catalysed by glyoxylate/hydroxypyruvate reductase: NL528_40215.
- (R)-S-Lactoylglutathione <=> Methylglyoxal. (R)-S-Lactoylglutathione <=> Glutathione + Methylglyoxal (R02530, EC 4.4.1.5). Catalysed by lactoylglutathione lyase: NL528_10075, NL528_21355, NL528_32855.
- beta-D-Fructose 6-phosphate <=> alpha-D-Glucose 6-phosphate. alpha-D-Glucose 6-phosphate <=> beta-D-Fructose 6-phosphate (R02740, EC 5.3.1.9). Catalysed by transaldolase / glucose-6-phosphate isomerase: NL528_35710.
- 2-Deoxy-D-ribose 5-phosphate <=> Deoxyribose. 2-Deoxy-D-ribose 5-phosphate + ADP <=> Deoxyribose + ATP (R02750, EC 2.7.1.15). Catalysed by ribokinase: rbsK.
- 3-Oxoacyl-[acyl-carrier protein] <=> (3R)-3-Hydroxyacyl-[acyl-carrier protein]. (3R)-3-Hydroxyacyl-[acyl-carrier protein] + NADP+ <=> 3-Oxoacyl-[acyl-carrier protein] + NADPH + H+ (R02767, EC 1.1.1.100). Catalysed by 3-oxoacyl-[acyl-carrier protein] reductase: NL528_03435, NL528_06855, NL528_07385, NL528_08790, NL528_14550, NL528_14770, NL528_15125, fabG, NL528_30625, NL528_34225, NL528_37150, NL528_40565, NL528_40575, NL528_45075, NL528_45930, NL528_46155.
- (3R)-3-Hydroxyacyl-[acyl-carrier protein] <=> trans-2,3-Dehydroacyl-[acyl-carrier protein]. (3R)-3-Hydroxyacyl-[acyl-carrier protein] <=> trans-2,3-Dehydroacyl-[acyl-carrier protein] + H2O (R10208, EC 4.2.1.59). Catalysed by 3-hydroxyacyl-[acyl-carrier protein] dehydratase / trans-2-decenoyl-[acyl-carrier protein] isomerase: fabA; 3-hydroxyacyl-[acyl-carrier-protein] dehydratase: NL528_19035, fabZ.
- UDP-N-acetylmuramoyl-L-alanine <=> UDP-N-acetylmuramoyl-L-alanyl-D-glutamate. ATP + UDP-N-acetylmuramoyl-L-alanine + D-Glutamate <=> ADP + Orthophosphate + UDP-N-acetylmuramoyl-L-alanyl-D-glutamate (R02783, EC 6.3.2.9). Catalysed by UDP-N-acetylmuramoylalanine--D-glutamate ligase: murD (NL528_34995).
- UDP-N-acetylmuramoyl-L-alanyl-gamma-D-glutamyl-L-lysine <=> UDPMurNAc(oyl-L-Ala-D-gamma-Glu-L-Lys-D-Ala-D-Ala). ATP + UDP-N-acetylmuramoyl-L-alanyl-gamma-D-glutamyl-L-lysine + D-Alanyl-D-alanine <=> ADP + Orthophosphate + UDPMurNAc(oyl-L-Ala-D-gamma-Glu-L-Lys-D-Ala-D-Ala) (R04573, EC 6.3.2.10). Catalysed by UDP-N-acetylmuramoyl-tripeptide--D-alanyl-D-alanine ligase: NL528_35005.
- UDPMurNAc(oyl-L-Ala-D-gamma-Glu-L-Lys-D-Ala-D-Ala) <=> MurAc(oyl-L-Ala-D-gamma-Glu-L-Lys-D-Ala-D-Ala)-diphospho-undecaprenol. UDPMurNAc(oyl-L-Ala-D-gamma-Glu-L-Lys-D-Ala-D-Ala) + di-trans,poly-cis-Undecaprenyl phosphate <=> UMP + MurAc(oyl-L-Ala-D-gamma-Glu-L-Lys-D-Ala-D-Ala)-diphospho-undecaprenol (R05629, EC 2.7.8.13). Catalysed by phospho-N-acetylmuramoyl-pentapeptide-transferase: mraY.
- MurAc(oyl-L-Ala-D-gamma-Glu-L-Lys-D-Ala-D-Ala)-diphospho-undecaprenol <=> Undecaprenyl-diphospho-N-acetylmuramoyl-(N-acetylglucosamine)-L-alanyl-gamma-D-glutamyl-L-lysyl-D-alanyl-D-alanine. MurAc(oyl-L-Ala-D-gamma-Glu-L-Lys-D-Ala-D-Ala)-diphospho-undecaprenol + UDP-N-acetyl-alpha-D-glucosamine <=> Undecaprenyl-diphospho-N-acetylmuramoyl-(N-acetylglucosamine)-L-alanyl-gamma-D-glutamyl-L-lysyl-D-alanyl-D-alanine + UDP (R05662, EC 2.4.1.227). Catalysed by UDP-N-acetylglucosamine--N-acetylmuramyl-(pentapeptide) pyrophosphoryl-undecaprenol N-acetylglucosamine transferase: murG.
- XTP <=> Xanthosine 5'-phosphate. XTP + H2O <=> Xanthosine 5'-phosphate + Diphosphate (R02720, EC 3.6.1.66). Catalysed by XTP/dITP diphosphohydrolase: rdgB.
- 5-Hydroxyindoleacetaldehyde <=> Serotonin. Serotonin + H2O + Oxygen <=> 5-Hydroxyindoleacetaldehyde + Ammonia + Hydrogen peroxide (R02908, EC 1.4.3.4). Catalysed by monoamine oxidase: NL528_01695, NL528_42240.
- Pantetheine <=> Pantetheine 4'-phosphate. ATP + Pantetheine <=> ADP + Pantetheine 4'-phosphate (R02971, EC 2.7.1.33). Catalysed by type I pantothenate kinase: coaA.
- UDP-N-acetylmuramoyl-L-alanine <=> UDP-N-acetylmuramate. ATP + UDP-N-acetylmuramate + L-Alanine <=> ADP + Orthophosphate + UDP-N-acetylmuramoyl-L-alanine (R03193, EC 6.3.2.8). Catalysed by UDP-N-acetylmuramate--alanine ligase: NL528_00820, murC (NL528_34980).
- 4-Trimethylammoniobutanal <=> 4-Trimethylammoniobutanoate. 4-Trimethylammoniobutanal + NAD+ + H2O <=> 4-Trimethylammoniobutanoate + NADH + H+ (R03283, EC 1.2.1.3). Catalysed by aldehyde dehydrogenase (NAD+): NL528_15545, NL528_18160.
- 2-Carboxy-2,5-dihydro-5-oxofuran-2-acetate <=> 3-Carboxy-cis,cis-muconate (R03307, EC 5.5.1.2). Catalysed by 3-carboxy-cis,cis-muconate cycloisomerase: NL528_29825, NL528_41745.
- 3-Carboxy-cis,cis-muconate <=> 3,4-Dihydroxybenzoate. 3,4-Dihydroxybenzoate + Oxygen <=> 3-Carboxy-cis,cis-muconate (R01631, EC 1.13.11.3). Catalysed by protocatechuate 3,4-dioxygenase, alpha subunit: pcaG (NL528_44205); protocatechuate 3,4-dioxygenase, beta subunit: pcaH (NL528_44210).
- (R)-3-(4-Hydroxyphenyl)lactate <=> 3-(4-Hydroxyphenyl)pyruvate. (R)-3-(4-Hydroxyphenyl)lactate + NAD+ <=> 3-(4-Hydroxyphenyl)pyruvate + NADH + H+ (R03337, EC 1.1.1.237). Catalysed by hydroxycarboxylate dehydrogenase B: NL528_07120, NL528_16365.
- (R)-3-(4-Hydroxyphenyl)lactate <=> 3-(4-Hydroxyphenyl)pyruvate. (R)-3-(4-Hydroxyphenyl)lactate + NADP+ <=> 3-(4-Hydroxyphenyl)pyruvate + NADPH + H+ (R03339, EC 1.1.1.237). Catalysed by hydroxycarboxylate dehydrogenase B: NL528_07120, NL528_16365.
- 2-Carboxy-2,5-dihydro-5-oxofuran-2-acetate <=> 2-Oxo-2,3-dihydrofuran-5-acetate. 2-Carboxy-2,5-dihydro-5-oxofuran-2-acetate <=> 2-Oxo-2,3-dihydrofuran-5-acetate + CO2 (R03470, EC 4.1.1.44). Catalysed by 4-carboxymuconolactone decarboxylase: NL528_03890, NL528_07070, NL528_12485, NL528_14530, NL528_27580, pcaC (NL528_29835), NL528_44475.
- 2',3'-Cyclic AMP <=> 3'-AMP. 2',3'-Cyclic AMP + H2O <=> 3'-AMP (R03537, EC 3.1.4.16). Catalysed by 2',3'-cyclic-nucleotide 2'-phosphodiesterase: NL528_12000, NL528_40330.
- 3'-AMP <=> Adenosine. 3'-AMP + H2O <=> Adenosine + Orthophosphate (R01562, EC 3.1.3.6). Catalysed by 5'/3'-nucleotidase: surE.
- 2',3'-Cyclic UMP <=> 3'-UMP. 2',3'-Cyclic UMP + H2O <=> 3'-UMP (R03538, EC 3.1.4.16). Catalysed by 2',3'-cyclic-nucleotide 2'-phosphodiesterase: NL528_12000, NL528_40330.
- 3'-UMP <=> Uridine. 3'-UMP + H2O <=> Uridine + Orthophosphate (R01877, EC 3.1.3.6). Catalysed by 5'/3'-nucleotidase: surE.
- Cyanate <=> Carbamate. Cyanate + H+ + HCO3- <=> CO2 + Carbamate (R03546, EC 4.2.1.104). Catalysed by cyanate lyase: cynS (NL528_30155).
- Carbamate <=> Carbamoyl phosphate. ATP + Carbamate <=> ADP + Carbamoyl phosphate (R01395, EC 6.3.5.5). Catalysed by carbamoyl-phosphate synthase large subunit: carB; carbamoyl-phosphate synthase small subunit: carA.
- L-Selenocysteine <=> L-Alanine + Hydrogen selenide. L-Selenocysteine + Reduced acceptor <=> Hydrogen selenide + L-Alanine + Acceptor (R03599, EC 4.4.1.16). Catalysed by cysteine desulfurase / selenocysteine lyase: NL528_21025.
- Hydrogen selenide <=> Selenophosphoric acid. ATP + Hydrogen selenide + H2O <=> AMP + Selenophosphoric acid + Orthophosphate (R03595, EC 2.7.9.3). Catalysed by selenide, water dikinase: selD (NL528_28840).
- Selenophosphoric acid <=> L-Selenocysteinyl-tRNA(Sec). L-Seryl-tRNA(Sec) + Selenophosphoric acid <=> L-Selenocysteinyl-tRNA(Sec) + Orthophosphate (R08219, EC 2.9.1.1). Catalysed by L-seryl-tRNA(Ser) seleniumtransferase: selA (NL528_28855).
- Glutaminyl-tRNA <=> L-Glutamine. ATP + L-Glutamine + tRNA(Gln) <=> AMP + Diphosphate + Glutaminyl-tRNA (R03652, EC 6.1.1.18). Catalysed by glutaminyl-tRNA synthetase: NL528_25450.
- 5,6-Dihydroxyindole <=> Indole-5,6-quinone. 2 5,6-Dihydroxyindole + Oxygen <=> 2 Indole-5,6-quinone + 2 H2O (R04884, EC 1.14.18.1). Catalysed by tyrosinase: NL528_19145, NL528_35460.
- Aminoacetone <=> Methylglyoxal. Aminoacetone + H2O + Oxygen <=> Methylglyoxal + Ammonia + Hydrogen peroxide (R02529, EC 1.4.3.4). Catalysed by monoamine oxidase: NL528_01695, NL528_42240.
- Phylloquinone <=> Phylloquinol. Phylloquinone + NADH + H+ <=> Phylloquinol + NAD+ (R03816, EC 1.6.5.2). Catalysed by NAD(P)H dehydrogenase (quinone): wrbA.
- Glutaminyl-tRNA <=> L-Glutamyl-tRNA(Gln). Glutaminyl-tRNA + L-Glutamate + Orthophosphate + ADP <=> L-Glutamyl-tRNA(Gln) + L-Glutamine + ATP + H2O (R03905, EC 6.3.5.7). Catalysed by aspartyl-tRNA(Asn)/glutamyl-tRNA(Gln) amidotransferase subunit A: NL528_16260, gatA (NL528_26600), NL528_29545, NL528_41605; aspartyl-tRNA(Asn)/glutamyl-tRNA(Gln) amidotransferase subunit B: gatB (NL528_26590); aspartyl-tRNA(Asn)/glutamyl-tRNA(Gln) amidotransferase subunit C: gatC (NL528_26610).
- 2',3'-Cyclic CMP <=> 3'-CMP. 2',3'-Cyclic CMP + H2O <=> 3'-CMP (R03929, EC 3.1.4.16). Catalysed by 2',3'-cyclic-nucleotide 2'-phosphodiesterase: NL528_12000, NL528_40330.
- 3'-CMP <=> Cytidine. 3'-CMP + H2O <=> Cytidine + Orthophosphate (R02370, EC 3.1.3.6). Catalysed by 5'/3'-nucleotidase: surE.
- Chloranil <=> Tetrachlorohydroquinone. Tetrachlorohydroquinone + NAD+ <=> Chloranil + NADH + H+ (R11585, EC 1.1.1.404). Catalysed by tetrachlorobenzoquinone reductase: NL528_11735.
- 3-Hydroxyisovaleryl-CoA <=> 3-Methylcrotonyl-CoA. 3-Hydroxyisovaleryl-CoA <=> 3-Methylcrotonyl-CoA + H2O (R04137, EC 4.2.1.17). Catalysed by enoyl-CoA hydratase: NL528_16680; 3-hydroxyacyl-CoA dehydrogenase / enoyl-CoA hydratase / 3-hydroxybutyryl-CoA epimerase: NL528_04835, NL528_12465.
- (2S,3S)-3-Hydroxy-2-methylbutanoyl-CoA <=> 2-Methylacetoacetyl-CoA. (2S,3S)-3-Hydroxy-2-methylbutanoyl-CoA + NAD+ <=> 2-Methylacetoacetyl-CoA + NADH + H+ (R04203, EC 1.1.1.35). Catalysed by 3-hydroxyacyl-CoA dehydrogenase / enoyl-CoA hydratase / 3-hydroxybutyryl-CoA epimerase: NL528_04835, NL528_12465.
- (2S,3S)-3-Hydroxy-2-methylbutanoyl-CoA <=> 2-Methylbut-2-enoyl-CoA. (2S,3S)-3-Hydroxy-2-methylbutanoyl-CoA <=> 2-Methylbut-2-enoyl-CoA + H2O (R04204, EC 4.2.1.17). Catalysed by enoyl-CoA hydratase: NL528_16680; 3-hydroxyacyl-CoA dehydrogenase / enoyl-CoA hydratase / 3-hydroxybutyryl-CoA epimerase: NL528_04835, NL528_12465.
- 2-Methylbut-2-enoyl-CoA <=> (S)-2-Methylbutanoyl-CoA. (S)-2-Methylbutanoyl-CoA + Acceptor <=> 2-Methylbut-2-enoyl-CoA + Reduced acceptor (R03172, EC 1.3.8.7). Catalysed by acyl-CoA dehydrogenase: NL528_03535, NL528_10030, NL528_15195, NL528_16140, NL528_16170, NL528_19440, NL528_28115, NL528_34200, NL528_38320, NL528_43505.
- 2-Pyrone-4,6-dicarboxylate <=> (1E)-4-Oxobut-1-ene-1,2,4-tricarboxylate. 2-Pyrone-4,6-dicarboxylate + H2O <=> (1E)-4-Oxobut-1-ene-1,2,4-tricarboxylate (R04277, EC 3.1.1.57). Catalysed by 2-pyrone-4,6-dicarboxylate lactonase: NL528_19120.
- O-1-Alk-1-enyl-2-acyl-sn-glycero-3-phosphoethanolamine <=> 1-Alkenyl-2-acylglycerol. O-1-Alk-1-enyl-2-acyl-sn-glycero-3-phosphoethanolamine + H2O <=> 1-Alkenyl-2-acylglycerol + Ethanolamine phosphate (R07381, EC 3.1.4.3). Catalysed by phospholipase C: NL528_12660, NL528_24390.
- 4-Carboxy-4-hydroxy-2-oxoadipate <=> (1E)-4-Oxobut-1-ene-1,2,4-tricarboxylate. 4-Carboxy-4-hydroxy-2-oxoadipate <=> (1E)-4-Oxobut-1-ene-1,2,4-tricarboxylate + H2O (R04478, EC 4.2.1.83). Catalysed by 4-oxalomesaconate hydratase: NL528_19125.
- 3-(3-Hydroxyphenyl)propanoic acid <=> 3-(2,3-Dihydroxyphenyl)propanoate. 3-(3-Hydroxyphenyl)propanoic acid + Oxygen + NADH + H+ <=> 3-(2,3-Dihydroxyphenyl)propanoate + H2O + NAD+ (R06786, EC 1.14.13.127). Catalysed by 3-(3-hydroxy-phenyl)propionate hydroxylase: NL528_02765.
- Phenylpropanoate <=> cis-3-(Carboxy-ethyl)-3,5-cyclo-hexadiene-1,2-diol. Phenylpropanoate + Oxygen + NADH + H+ <=> cis-3-(Carboxy-ethyl)-3,5-cyclo-hexadiene-1,2-diol + NAD+ (R06782, EC 1.14.12.19). Catalysed by 3-phenylpropionate/trans-cinnamate dioxygenase ferredoxin reductase component: NL528_15610.
- 5-Hydroxyindoleacetaldehyde <=> 5-Hydroxyindoleacetate. 5-Hydroxyindoleacetaldehyde + NAD+ + H2O <=> 5-Hydroxyindoleacetate + H+ + NADH (R04903, EC 1.2.1.3). Catalysed by aldehyde dehydrogenase (NAD+): NL528_15545, NL528_18160.
- 5-Hydroxykynurenamine <=> 4,6-Dihydroxyquinoline. 5-Hydroxykynurenamine + H2O + Oxygen <=> 4,6-Dihydroxyquinoline + Ammonia + Hydrogen peroxide + H2O (R04908, EC 1.4.3.4). Catalysed by monoamine oxidase: NL528_01695, NL528_42240.
- 5-Hydroxykynurenamine <=> 5-Hydroxykynurenine. 5-Hydroxykynurenamine + CO2 <=> 5-Hydroxykynurenine (R04909, EC 4.1.1.28). Catalysed by aromatic-L-amino-acid/L-tryptophan decarboxylase: NL528_30840.
- L-Selenocystathionine <=> Selenohomocysteine. L-Selenocystathionine + H2O <=> Selenohomocysteine + Ammonia + Pyruvate (R04941, EC 4.4.1.13). Catalysed by cysteine-S-conjugate beta-lyase: metC.
- Selenohomocysteine <=> L-Selenomethionine. Selenohomocysteine + 5-Methyltetrahydropteroyltri-L-glutamate <=> L-Selenomethionine + Tetrahydropteroyltri-L-glutamate (R09365, EC 2.1.1.13, 2.1.1.14). Catalysed by 5-methyltetrahydrofolate--homocysteine methyltransferase: metH; 5-methyltetrahydropteroyltriglutamate--homocysteine methyltransferase: NL528_12200, NL528_29570.
- L-Selenomethionine <=> Methaneselenol. L-Selenomethionine + H2O <=> Methaneselenol + Ammonia + 2-Oxobutanoate (R04770, EC 4.4.1.11). Catalysed by methionine-gamma-lyase: NL528_22430.
- L-Selenomethionine <=> Selenomethionyl-tRNA(Met). ATP + L-Selenomethionine + tRNA(Met) <=> AMP + Diphosphate + Selenomethionyl-tRNA(Met) (R04773, EC 6.1.1.10). Catalysed by methionyl-tRNA synthetase: metG (NL528_24270).
- 2',3'-Cyclic GMP <=> Guanosine 3'-phosphate. 2',3'-Cyclic GMP + H2O <=> Guanosine 3'-phosphate (R05135, EC 3.1.4.16). Catalysed by 2',3'-cyclic-nucleotide 2'-phosphodiesterase: NL528_12000, NL528_40330.
- Guanosine 3'-phosphate <=> Guanosine. Guanosine 3'-phosphate + H2O <=> Guanosine + Orthophosphate (R02148, EC 3.1.3.6). Catalysed by 5'/3'-nucleotidase: surE.
- Ethanol <=> Acetaldehyde. Ethanol + 2 Ferricytochrome c <=> 2 Ferrocytochrome c + Acetaldehyde + 2 H+ (R05198, EC 1.1.2.8). Catalysed by alcohol dehydrogenase (cytochrome c): NL528_17445, NL528_24825.
- trans-3-Chloroacrylic acid <=> trans-3-Chloroallyl aldehyde. trans-3-Chloroallyl aldehyde + H2O <=> trans-3-Chloroacrylic acid + 2 H+ (R05237, EC 1.2.1.3). Catalysed by aldehyde dehydrogenase (NAD+): NL528_15545, NL528_18160.
- trans-3-Chloroallyl aldehyde <=> trans-3-Chloro-2-propene-1-ol. trans-3-Chloro-2-propene-1-ol + NAD+ <=> trans-3-Chloroallyl aldehyde + NADH + H+ (R05233, EC 1.1.1.1). Catalysed by alcohol dehydrogenase: NL528_02065; S-(hydroxymethyl)glutathione dehydrogenase / alcohol dehydrogenase: NL528_17415, NL528_41415; alcohol dehydrogenase, propanol-preferring: NL528_15310, NL528_17745, NL528_20150, NL528_36355, NL528_36715.
- trans-3-Chloro-2-propene-1-ol <=> trans-1,3-Dichloropropene. trans-1,3-Dichloropropene + H2O <=> trans-3-Chloro-2-propene-1-ol + Hydrochloric acid (R05367, EC 3.8.1.5). Catalysed by haloalkane dehalogenase: NL528_08295, NL528_12005, NL528_43345, NL528_43885.
- cis-3-Chloroacrylic acid <=> cis-3-Chloroallyl aldehyde. cis-3-Chloroallyl aldehyde + H2O <=> cis-3-Chloroacrylic acid + 2 H+ (R05238, EC 1.2.1.3). Catalysed by aldehyde dehydrogenase (NAD+): NL528_15545, NL528_18160.
- cis-3-Chloroallyl aldehyde <=> cis-3-Chloro-2-propene-1-ol. cis-3-Chloro-2-propene-1-ol + NAD+ <=> cis-3-Chloroallyl aldehyde + NADH + H+ (R05234, EC 1.1.1.1). Catalysed by alcohol dehydrogenase: NL528_02065; S-(hydroxymethyl)glutathione dehydrogenase / alcohol dehydrogenase: NL528_17415, NL528_41415; alcohol dehydrogenase, propanol-preferring: NL528_15310, NL528_17745, NL528_20150, NL528_36355, NL528_36715.
- cis-3-Chloro-2-propene-1-ol <=> cis-1,3-Dichloropropene. cis-1,3-Dichloropropene + H2O <=> cis-3-Chloro-2-propene-1-ol + Hydrochloric acid (R05368, EC 3.8.1.5). Catalysed by haloalkane dehalogenase: NL528_08295, NL528_12005, NL528_43345, NL528_43885.
- Chloroacetic acid <=> Chloroacetaldehyde. Chloroacetaldehyde + NAD+ + H2O <=> Chloroacetic acid + NADH + H+ (R05286, EC 1.2.1.3). Catalysed by aldehyde dehydrogenase (NAD+): NL528_15545, NL528_18160.
- Chloroacetaldehyde <=> 2-Chloroethanol. 2-Chloroethanol + 2 Ferricytochrome c <=> Chloroacetaldehyde + 2 Ferrocytochrome c + 2 H+ (R05285, EC 1.1.2.8). Catalysed by alcohol dehydrogenase (cytochrome c): NL528_17445, NL528_24825.
- 2-Chloroethanol <=> 1,2-Dichloroethane. 1,2-Dichloroethane + H2O <=> 2-Chloroethanol + Hydrochloric acid (R05284, EC 3.8.1.5). Catalysed by haloalkane dehalogenase: NL528_08295, NL528_12005, NL528_43345, NL528_43885.
- Chloroacetic acid <=> Glycolate. Chloroacetic acid + H2O <=> Glycolate + Hydrochloric acid (R05287, EC 3.8.1.2, 3.8.1.3). Catalysed by 2-haloacid dehalogenase: NL528_06240, NL528_09705, NL528_12030, NL528_12125, NL528_21175, NL528_29055, NL528_29255, NL528_43305, NL528_46165; haloacetate dehalogenase: NL528_10035.
- 2-Chloromaleylacetate <=> 2-Maleylacetate. 2-Chloromaleylacetate + NADH <=> 2-Maleylacetate + NAD+ + Cl- (R05355, EC 1.3.1.32). Catalysed by maleylacetate reductase: NL528_03615, NL528_05460, NL528_33875.
- cis-2-Chloro-4-carboxymethylenebut-2-en-1,4-olide <=> 2-Chloromaleylacetate. cis-2-Chloro-4-carboxymethylenebut-2-en-1,4-olide + H2O <=> 2-Chloromaleylacetate (R05511, EC 3.1.1.45). Catalysed by carboxymethylenebutenolidase: NL528_10385, NL528_12915, NL528_28725, NL528_44675.
- 4-Chlorocatechol <=> 5-Chloro-2-hydroxymuconic semialdehyde. 4-Chlorocatechol + Oxygen <=> 5-Chloro-2-hydroxymuconic semialdehyde (R05406, EC 1.13.11.2). Catalysed by catechol 2,3-dioxygenase: NL528_03885.
- Cyanuric acid <=> 1-Carboxybiuret. Cyanuric acid + H2O <=> 1-Carboxybiuret (R12332, EC 3.5.2.15). Catalysed by cyanuric acid amidohydrolase: NL528_23275.
- 1-Carboxybiuret <=> Urea-1,3-dicarboxylate. 1-Carboxybiuret + H2O <=> Urea-1,3-dicarboxylate + Ammonia (R12333, EC 3.5.1.131). Catalysed by 1-carboxybiuret hydrolase: NL528_04015.
- Biuret <=> Urea-1-carboxylate. Biuret + H2O <=> Urea-1-carboxylate + Ammonia (R05563, EC 3.5.1.84). Catalysed by biuret amidohydrolase: NL528_14635, NL528_14700.
- Cobalt-precorrin 3 <=> Cobalt-precorrin 4. Cobalt-precorrin 3 + S-Adenosyl-L-methionine <=> Cobalt-precorrin 4 + S-Adenosyl-L-homocysteine (R05809, EC 2.1.1.131). Catalysed by precorrin-3B C17-methyltransferase / cobalt-factor III methyltransferase: cobJ.
- L-Allothreonine <=> Glycine. L-Allothreonine <=> Glycine + Acetaldehyde (R06171, EC 4.1.2.48). Catalysed by threonine aldolase: NL528_30055.
- (R,R)-Tartaric acid <=> 2-Hydroxy-3-oxosuccinate. (R,R)-Tartaric acid + NAD+ <=> 2-Hydroxy-3-oxosuccinate + NADH + H+ (R06180, EC 1.1.1.93). Catalysed by tartrate dehydrogenase/decarboxylase / D-malate dehydrogenase: NL528_06895, NL528_15960.
- 4'-Hydroxyacetophenone <=> 4-Hydroxyphenyl acetate. 4'-Hydroxyacetophenone + NADPH + H+ + Oxygen <=> 4-Hydroxyphenyl acetate + NADP+ + H2O (R06892, EC 1.14.13.84). Catalysed by 4-hydroxyacetophenone monooxygenase: NL528_33400.
- 2-Fluorobenzoate <=> 2-Fluorocyclohexadiene-cis,cis-1,2-diol-1-carboxylate. 2-Fluorobenzoate + NADH + H+ + Oxygen <=> 2-Fluorocyclohexadiene-cis,cis-1,2-diol-1-carboxylate + NAD+ (R08100, EC 1.14.12.10). Catalysed by benzoate/toluate 1,2-dioxygenase subunit alpha: benA; benzoate/toluate 1,2-dioxygenase subunit beta: benB; benzoate/toluate 1,2-dioxygenase reductase component: benC.
- 3-Fluorobenzoate <=> 5-Fluorocyclohexadiene-cis,cis-1,2-diol-1-carboxylate. 3-Fluorobenzoate + NADH + H+ + Oxygen <=> 5-Fluorocyclohexadiene-cis,cis-1,2-diol-1-carboxylate + NAD+ (R08109, EC 1.14.12.10). Catalysed by benzoate/toluate 1,2-dioxygenase subunit alpha: benA; benzoate/toluate 1,2-dioxygenase subunit beta: benB; benzoate/toluate 1,2-dioxygenase reductase component: benC.
- 5-Fluorocyclohexadiene-cis,cis-1,2-diol-1-carboxylate <=> 4-Fluorocatechol. 5-Fluorocyclohexadiene-cis,cis-1,2-diol-1-carboxylate + NAD+ <=> 4-Fluorocatechol + NADH + CO2 + H+ (R08112, EC 1.3.1.25). Catalysed by dihydroxycyclohexadiene carboxylate dehydrogenase: benD.
- 4-Fluorocatechol <=> 3-Fluoro-cis,cis-muconate. 4-Fluorocatechol + Oxygen <=> 3-Fluoro-cis,cis-muconate (R08115, EC 1.13.11.1). Catalysed by catechol 1,2-dioxygenase: catA, NL528_44200.
- 3-Fluoro-cis,cis-muconate <=> 4-Fluoromuconolactone (R08116, EC 5.5.1.1). Catalysed by muconate cycloisomerase: NL528_32250.
- 4-Fluoromuconolactone <=> 2-Maleylacetate. 4-Fluoromuconolactone + H2O <=> 2-Maleylacetate + Hydrofluoric acid (R08121, EC 3.1.1.45). Catalysed by carboxymethylenebutenolidase: NL528_10385, NL528_12915, NL528_28725, NL528_44675.
- 4-Fluorobenzoate <=> 4-Fluorocyclohexadiene-cis,cis-1,2-diol-1-carboxylate. 4-Fluorobenzoate + NADH + H+ + Oxygen <=> 4-Fluorocyclohexadiene-cis,cis-1,2-diol-1-carboxylate + NAD+ (R08110, EC 1.14.12.10). Catalysed by benzoate/toluate 1,2-dioxygenase subunit alpha: benA; benzoate/toluate 1,2-dioxygenase subunit beta: benB; benzoate/toluate 1,2-dioxygenase reductase component: benC.
- 4-Fluorocyclohexadiene-cis,cis-1,2-diol-1-carboxylate <=> 4-Fluorocatechol. 4-Fluorocyclohexadiene-cis,cis-1,2-diol-1-carboxylate + NAD+ <=> 4-Fluorocatechol + NADH + CO2 + H+ (R08113, EC 1.3.1.25). Catalysed by dihydroxycyclohexadiene carboxylate dehydrogenase: benD.
- Linamarin <=> Acetone cyanohydrin. Linamarin + H2O <=> Acetone cyanohydrin + beta-D-Glucose (R10040, EC 3.2.1.21). Catalysed by beta-glucosidase: NL528_04120, NL528_05180.
- Furfural <=> 2-Furoate. Furfural + H2O + Oxygen <=> 2-Furoate + Hydrogen peroxide (R10212). Catalysed by 5-(hydroxymethyl)furfural/furfural oxidase: NL528_37610.
- 2-Dehydro-3-deoxy-L-fuconate <=> 2,4-Diketo-3-deoxy-L-fuconate. 2-Dehydro-3-deoxy-L-fuconate + NAD+ <=> 2,4-Diketo-3-deoxy-L-fuconate + NADH + H+ (R10690, EC 1.1.1.434). Catalysed by 2-dehydro-3-deoxy-L-fuconate 4-dehydrogenase: NL528_19375.
- Propane <=> Propan-2-ol. Propane + NADH + H+ + Oxygen <=> Propan-2-ol + NAD+ + H2O (R10702, EC 1.14.13.227). Catalysed by propane 2-monooxygenase large subunit: NL528_32680; propane 2-monooxygenase small subunit: NL528_32670; propane monooxygenase coupling protein: NL528_32665.
- (S)-2-Aminobutanoate <=> 2-Oxobutanoate. (S)-2-Aminobutanoate + 2-Oxoglutarate <=> 2-Oxobutanoate + L-Glutamate (R10991, EC 2.6.1.42). Catalysed by branched-chain amino acid aminotransferase: NL528_10230, NL528_29110, NL528_34170.
- (S)-2-Aminobutanoate <=> gamma-L-Glutamyl-L-2-aminobutyrate. ATP + L-Glutamate + (S)-2-Aminobutanoate <=> ADP + Orthophosphate + gamma-L-Glutamyl-L-2-aminobutyrate (R10993, EC 6.3.2.2). Catalysed by glutamate---cysteine ligase: NL528_04850.
- gamma-L-Glutamyl-L-2-aminobutyrate <=> Ophthalmate. ATP + gamma-L-Glutamyl-L-2-aminobutyrate + Glycine <=> ADP + Orthophosphate + Ophthalmate (R10994, EC 6.3.2.3). Catalysed by glutathione synthase: gshB.
- H. pylori KDO2-lipid IVA <=> Stearoyl-KDO2-lipid IVA. Octadecanoyl-[acyl-carrier protein] + H. pylori KDO2-lipid IVA <=> Stearoyl-KDO2-lipid IVA + Acyl-carrier protein (R12193, EC 2.3.1.-). Catalysed by Kdo2-lipid IVA lauroyltransferase/acyltransferase: NL528_19020.
- Acyl-[acyl-carrier protein] <=> Acyl phosphate. Acyl-[acyl-carrier protein] + Orthophosphate <=> Acyl phosphate + Acyl-carrier protein (R12240, EC 2.3.1.274). Catalysed by phosphate acyltransferase: plsX (NL528_26205).
- Daidzin <=> Daidzein. Daidzin + H2O <=> Daidzein + beta-D-Glucose (R13051, EC 3.2.1.21). Catalysed by beta-glucosidase: NL528_04120, NL528_05180.
- D-Cysteate <=> Pyruvate. D-Cysteate + H2O <=> Pyruvate + HSO3- + Ammonia (R13759). Catalysed by L-cysteate sulfo-lyase: NL528_32545.
- Acyl-[acyl-carrier protein] + Malonyl-[acyl-carrier protein] <=> 3-Oxoacyl-[acyl-carrier protein] + CO2 + Acyl-carrier protein (R02768, EC 2.3.1.179, 2.3.1.41). Catalysed by 3-oxoacyl-[acyl-carrier-protein] synthase I: fabB; 3-oxoacyl-[acyl-carrier-protein] synthase II: NL528_11625, fabF, NL528_19025, NL528_19030, NL528_46725, NL528_46730.
- 1,3,4,6-Tetrachloro-1,4-cyclohexadiene + H2O <=> 2,4,5-Trichloro-2,5-cyclohexadiene-1-ol + Hydrochloric acid (R05369, EC 3.8.1.5). Catalysed by haloalkane dehalogenase: NL528_08295, NL528_12005, NL528_43345, NL528_43885.
- 2,4,5-Trichloro-2,5-cyclohexadiene-1-ol + H2O <=> 2,5-Dichloro-2,5-cyclohexadiene-1,4-diol + Hydrochloric acid (R05370, EC 3.8.1.5). Catalysed by haloalkane dehalogenase: NL528_08295, NL528_12005, NL528_43345, NL528_43885.

## Other genes on the map
- ccoN (NL528_11085): (GenBank) cytochrome-c oxidase, cbb3-type subunit I [K00404; EC 7.1.1.9]
- ccoN (NL528_23935): (GenBank) cytochrome-c oxidase, cbb3-type subunit I [K00404; EC 7.1.1.9]
- ccoN (NL528_36405): (GenBank) cytochrome-c oxidase, cbb3-type subunit I [K00404; EC 7.1.1.9]
- ccoO (NL528_11090): cytochrome c oxidase cbb3-type subunit II [K00405]
- ccoO (NL528_23940): cytochrome c oxidase cbb3-type subunit II [K00405]
- ccoO (NL528_36400): cytochrome c oxidase cbb3-type subunit II [K00405]
- ccoP (NL528_11100): cytochrome c oxidase cbb3-type subunit III [K00406]
- ccoP (NL528_23950): cytochrome c oxidase cbb3-type subunit III [K00406]
- ccoP (NL528_36390): cytochrome c oxidase cbb3-type subunit III [K00406]
- petA (NL528_12905): (GenBank) ubiquinol-cytochrome c reductase iron-sulfur subunit [K00411; EC 7.1.1.8]
- NL528_20765: acyl-CoA desaturase [K00507; EC 1.14.19.1]
- NL528_05020: ATP F0F1 synthase subunit B [K02109]
- atpA (NL528_02280): (GenBank) F0F1 ATP synthase subunit alpha [K02111; EC 7.1.2.2, 7.2.2.1]
- atpD (NL528_02290): (GenBank) F0F1 ATP synthase subunit beta [K02112; EC 7.1.2.2, 7.2.2.1]
- NL528_02285: F0F1 ATP synthase subunit gamma [K02115]
- ctaD (NL528_04895): (GenBank) cytochrome c oxidase subunit I [K02274; EC 7.1.1.9]
- NL528_28170: cbb3-type cytochrome c oxidase subunit I [K02274; EC 7.1.1.9]
- NL528_28415: b(o/a)3-type cytochrome-c oxidase subunit 1 [K02274; EC 7.1.1.9]
- coxB (NL528_04890): (GenBank) cytochrome c oxidase subunit II [K02275; EC 7.1.1.9]
- coxB (NL528_28175): (GenBank) cytochrome c oxidase subunit II [K02275; EC 7.1.1.9]
- NL528_28420: cytochrome C oxidase subunit II [K02275; EC 7.1.1.9]
- NL528_04915: cytochrome c oxidase subunit 3 [K02276; EC 7.1.1.9]
- NL528_21465: cytochrome c oxidase subunit 3 [K02276; EC 7.1.1.9]
- NL528_28160: heme-copper oxidase subunit III family protein [K02276; EC 7.1.1.9]
- NL528_28165: cytochrome c oxidase subunit 3 [K02276; EC 7.1.1.9]
- NL528_28155: cytochrome C oxidase subunit IV family protein [K02277; EC 7.1.1.9]
- cyoD (NL528_18240): cytochrome o ubiquinol oxidase subunit IV [K02300]
- waaF (NL528_31200): (GenBank) lipopolysaccharide heptosyltransferase II [K02843; EC 2.4.99.24]
- NL528_31180: O-antigen ligase family protein [K02847; EC 2.4.99.26]
- NL528_31185: O-antigen ligase family protein [K02847; EC 2.4.99.26]
- NL528_35015: penicillin-binding protein 2 [K03587; EC 3.4.16.4]
- mtgA (NL528_44115): (GenBank) monofunctional biosynthetic peptidoglycan transglycosylase [K03814; EC 2.4.99.28]
- NL528_35495: aromatic ring-hydroxylating dioxygenase subunit alpha [K03862; EC 1.14.13.82]
- NL528_35505: PDR/VanB family oxidoreductase [K03863]
- NL528_04060: NAD(P)/FAD-dependent oxidoreductase [K03885; EC 1.6.5.9]
- NL528_18205: NAD(P)/FAD-dependent oxidoreductase [K03885; EC 1.6.5.9]
- NL528_24160: NAD(P)/FAD-dependent oxidoreductase [K03885; EC 1.6.5.9]
- NL528_42900: NAD(P)/FAD-dependent oxidoreductase [K03885; EC 1.6.5.9]
- NL528_16910: PBP1A family penicillin-binding protein [K05366; EC 2.4.99.28, 3.4.16.4]
- NL528_20925: penicillin-binding protein 1A [K05366; EC 2.4.99.28, 3.4.16.4]
- NL528_44335: penicillin-binding protein 1A [K05366; EC 2.4.99.28, 3.4.16.4]
- pbpC (NL528_22140): (GenBank) penicillin-binding protein 1C [K05367; EC 2.4.99.28]
- NL528_24255: D-alanyl-D-alanine carboxypeptidase [K07258; EC 3.4.16.4]
- NL528_09015: aldehyde dehydrogenase family protein [K25072; EC 1.2.99.10, 1.2.99.-]
- NL528_37235: aldehyde dehydrogenase family protein [K25072; EC 1.2.99.10, 1.2.99.-]

The pathway described above: Metabolic pathways - Bradyrhizobium sp. Ash2021
KEGG pathway braa01100

## Modules complete in this genome
- Valine/isoleucine biosynthesis, pyruvate => valine / 2-oxobutanoate => isoleucine (M00019)
- Serine biosynthesis, glycerate-3P => serine (M00020)
- Cysteine biosynthesis, serine => cysteine (M00021)
- Shikimate pathway, phosphoenolpyruvate + erythrose-4P => chorismate (M00022)
- Tetrahydrofolate biosynthesis, GTP => THF (M00126)
- Histidine biosynthesis, PRPP => histidine (M00026)
- Ornithine biosynthesis, glutamate => ornithine (M00028)
- De novo purine biosynthesis, PRPP + glutamine => IMP (M00048)
- Adenine ribonucleotide biosynthesis, IMP => ADP,ATP (M00049)
- Guanine ribonucleotide biosynthesis, IMP => GDP,GTP (M00050)
- Pyrimidine ribonucleotide biosynthesis, UMP => UDP/UTP,CDP/CTP (M00052)
- Cytochrome c oxidase, cbb3-type (M00156)
- Polyamine biosynthesis, arginine => ornithine => putrescine (M00134)
- Leucine degradation, leucine => acetoacetate + acetyl-CoA (M00036)
- beta-Oxidation, acyl-CoA synthesis (M00086)
- ADP-LDmanHep biosynthesis, sedoheptulose-7P => ADP-LDmanHep (M00064)
- C1-unit interconversion, prokaryotes (M00140)
- Histidine degradation, histidine => N-formiminoglutamate => glutamate (M00045)
- NADH:quinone oxidoreductase, prokaryotes (M00144)
- Succinate dehydrogenase, prokaryotes (M00149)
- Citrate cycle, first carbon oxidation, oxaloacetate => 2-oxoglutarate (M00010)
- Citrate cycle, second carbon oxidation, 2-oxoglutarate => oxaloacetate (M00011)
- Glyoxylate cycle (M00012)
- Glycolysis, core module involving three-carbon compounds (M00002)
- Gluconeogenesis, oxaloacetate => fructose-6P (M00003)
- Pentose phosphate pathway (Pentose phosphate cycle) (M00004)
- PRPP biosynthesis, ribose-5P => PRPP (M00005)
- Pentose phosphate pathway, oxidative phase, glucose-6P => ribulose-5P (M00006)
- NAD biosynthesis, aspartate => quinolinate => NAD (M00115)
- Glutathione biosynthesis, glutamate => glutathione (M00118)
- Pantothenate biosynthesis, valine/L-aspartate => pantothenate (M00119)
- Pentose phosphate pathway, non-oxidative phase, fructose-6P => ribose-5P (M00007)
- Citrate cycle (TCA cycle, Krebs cycle) (M00009)
- Proline biosynthesis, glutamate => proline (M00015)
- Lysine biosynthesis, succinyl-DAP pathway, aspartate => lysine (M00016)
- Threonine biosynthesis, aspartate => homoserine => threonine (M00018)
- Coenzyme A biosynthesis, pantothenate => CoA (M00120)
- Cobalamin biosynthesis, cobyrinate a,c-diamide => cobalamin (M00122)
- Biotin biosynthesis, pimeloyl-ACP/CoA => biotin (M00123)
- Propanoyl-CoA metabolism, propanoyl-CoA => succinyl-CoA (M00741)
- Assimilatory sulfate reduction, sulfate => H2S (M00176)
- Cytochrome bc1 complex respiratory unit (M00151)
- Cytochrome c oxidase, prokaryotes (M00155)
- Glycine cleavage system (M00621)
- Assimilatory nitrate reduction, nitrate => ammonia (M00531)
- Benzoate degradation, benzoate => catechol / methylbenzoate => methylcatechol (M00551)
- Sulfur oxidation, SOX system, thiosulfate => sulfate (M00595)
- Catechol ortho-cleavage, catechol => 3-oxoadipate (M00568)
- Isoleucine biosynthesis, threonine => 2-oxobutanoate => isoleucine (M00570)
- F-type ATPase, prokaryotes and chloroplasts (M00157)
- Phosphate acetyltransferase-acetate kinase pathway, acetyl-CoA => acetate (M00579)
- Leucine biosynthesis, 2-oxoisovalerate => 2-oxoisocaproate (M00432)
- Fatty acid biosynthesis, initiation (M00082)
- Fatty acid biosynthesis, elongation (M00083)
- CAM (Crassulacean acid metabolism), dark (M00168)
- Pyruvate oxidation, pyruvate => acetyl-CoA (M00307)
- beta-Oxidation (M00087)
- Phosphatidylcholine (PC) biosynthesis, PE => PC (M00091)
- Phosphatidylethanolamine (PE) biosynthesis, PA => PS => PE (M00093)
- Reductive pentose phosphate cycle (Calvin cycle) (M00165)
- CAM (Crassulacean acid metabolism), light (M00169)
- Arginine biosynthesis, ornithine => arginine (M00844)
- Lipoic acid biosynthesis, plants and bacteria, octanoyl-ACP => dihydrolipoyl-E2/H (M00881)
- Molybdenum cofactor biosynthesis, GTP => molybdenum cofactor (M00880)
- Proline degradation, proline => glutamate (M00970)
- UDP-GlcNAc biosynthesis, prokaryotes, Fru-6P => UDP-GlcNAc (M00909)
- UDP-MurNAc biosynthesis, Fru-6P => UDP-MurNAc (M00995)
- GDP-L-Fuc biosynthesis, GDP-Man => GDP-L-Fuc (M01016)
- PreQ1 biosynthesis, GTP => 7-Aminomethyl-7-deazaguanine (M00988)
- UDP-Xyl/L-Ara biosynthesis, UDP-Glc => UDP-Xyl => UDP-L-Ala (M00997)
- UDP-GlcA/GalA biosynthesis, UDP-Glc => UDP-GlcA => UDP-GalA (M00999)
- GDP-Man biosynthesis, Fru-6P => GDP-Man (M01000)
